Pathway: Carbon metabolism - Corynebacterium sp. SCR221107
KEGG pathway cors01200
Organism: Corynebacterium sp. SCR221107 (Prokaryotes > Bacteria > Actinomycetota > Corynebacterium)
Derived from the reference map by orthology, which does not show that the pathway is active here.
Class: Pathway map

[Citrate cycle (TCA cycle, Krebs cycle) (module M00009, complete in this genome)]
(1) Acetyl-CoA + Oxaloacetate <=> Citrate. Citrate + CoA <=> Acetyl-CoA + H2O + Oxaloacetate (R00351, EC 2.3.3.1). Catalysed by citrate synthase: PAB09_04215.
(2) Citrate => Isocitrate. Citrate <=> cis-Aconitate + H2O (R01325, EC 4.2.1.3). Catalysed by aconitate hydratase A / 2-methylisocitrate dehydratase: can (PAB09_07190). Then: Isocitrate <=> cis-Aconitate + H2O (R01900, EC 4.2.1.3). Catalysed by aconitate hydratase A / 2-methylisocitrate dehydratase: can. Alternatively: Citrate <=> Isocitrate (R01324, EC 4.2.1.3). Catalysed by aconitate hydratase A / 2-methylisocitrate dehydratase: can.
(3) Isocitrate => 2-Oxoglutarate. Isocitrate + NADP+ <=> Oxalosuccinate + NADPH + H+ (R01899, EC 1.1.1.42). Catalysed by isocitrate dehydrogenase: PAB09_02895. Then: Oxalosuccinate <=> 2-Oxoglutarate + CO2 (R00268, EC 1.1.1.42). Catalysed by isocitrate dehydrogenase: PAB09_02895. Alternatively: Isocitrate + NADP+ <=> 2-Oxoglutarate + CO2 + NADPH + H+ (R00267, EC 1.1.1.42). Catalysed by isocitrate dehydrogenase: PAB09_02895.
(4) 2-Oxoglutarate + Enzyme N6-(lipoyl)lysine => [Dihydrolipoyllysine-residue succinyltransferase] S-succinyldihydrolipoyllysine. 2-Oxoglutarate + Thiamin diphosphate <=> 3-Carboxy-1-hydroxypropyl-ThPP + CO2 (R00621, EC 1.2.4.2). Catalysed by multifunctional 2-oxoglutarate metabolism enzyme: PAB09_05395. Then: 3-Carboxy-1-hydroxypropyl-ThPP + Enzyme N6-(lipoyl)lysine <=> [Dihydrolipoyllysine-residue succinyltransferase] S-succinyldihydrolipoyllysine + Thiamin diphosphate (R03316, EC 1.2.4.2). Catalysed by multifunctional 2-oxoglutarate metabolism enzyme: PAB09_05395. Alternatively: 2-Oxoglutarate + Enzyme N6-(lipoyl)lysine <=> [Dihydrolipoyllysine-residue succinyltransferase] S-succinyldihydrolipoyllysine + CO2 (R01700, EC 1.2.4.2). Catalysed by multifunctional 2-oxoglutarate metabolism enzyme: PAB09_05395.
(5) [Dihydrolipoyllysine-residue succinyltransferase] S-succinyldihydrolipoyllysine => Succinyl-CoA + Enzyme N6-(dihydrolipoyl)lysine. Succinyl-CoA + Enzyme N6-(dihydrolipoyl)lysine <=> CoA + [Dihydrolipoyllysine-residue succinyltransferase] S-succinyldihydrolipoyllysine (R02570, EC 2.3.1.61). Catalysed by multifunctional 2-oxoglutarate metabolism enzyme: PAB09_05395.
(6) Enzyme N6-(dihydrolipoyl)lysine => Enzyme N6-(lipoyl)lysine. Enzyme N6-(dihydrolipoyl)lysine + NAD+ <=> Enzyme N6-(lipoyl)lysine + NADH + H+ (R07618, EC 1.8.1.4). Catalysed by dihydrolipoyl dehydrogenase: lpdA (PAB09_01655).
(7) Succinyl-CoA <=> Succinate. ATP + Succinate + CoA <=> ADP + Orthophosphate + Succinyl-CoA (R00405, EC 6.2.1.5). Catalysed by succinyl-CoA synthetase alpha subunit: sucD (PAB09_00125); succinyl-CoA synthetase beta subunit: sucC (PAB09_00120). Alternatively: Succinyl-CoA + Acetate <=> Acetyl-CoA + Succinate (R10343, EC 2.8.3.18). Catalysed by succinyl-CoA:acetate CoA-transferase: PAB09_10610.
(8) Succinate <=> Fumarate. Quinone + Succinate <=> Hydroquinone + Fumarate (R02164, EC 1.3.5.1). Catalysed by succinate dehydrogenase flavoprotein subunit: PAB09_01675; succinate dehydrogenase iron-sulfur subunit: PAB09_01680; succinate dehydrogenase cytochrome b subunit: PAB09_01670.
(9) Fumarate <=> (S)-Malate. (S)-Malate <=> Fumarate + H2O (R01082, EC 4.2.1.2). Catalysed by fumarate hydratase, class II: PAB09_04985.
(10) (S)-Malate => Oxaloacetate. (S)-Malate + NAD+ <=> Oxaloacetate + NADH + H+ (R00342, EC 1.1.1.37). Catalysed by malate dehydrogenase: PAB09_09920. Alternatively: (S)-Malate + Quinone <=> Oxaloacetate + Hydroquinone (R00361, EC 1.1.5.4). Catalysed by malate dehydrogenase (quinone): mqo (PAB09_08290).

[Glycolysis, core module involving three-carbon compounds (module M00002, complete in this genome)]
(1) Glycerone phosphate <=> D-Glyceraldehyde 3-phosphate. D-Glyceraldehyde 3-phosphate <=> Glycerone phosphate (R01015, EC 5.3.1.1). Catalysed by triosephosphate isomerase (TIM): tpiA (PAB09_07355).
(2) D-Glyceraldehyde 3-phosphate <=> 3-Phospho-D-glyceroyl phosphate. D-Glyceraldehyde 3-phosphate + Orthophosphate + NAD+ <=> 3-Phospho-D-glyceroyl phosphate + NADH + H+ (R01061, EC 1.2.1.12). Catalysed by glyceraldehyde 3-phosphate dehydrogenase (phosphorylating): PAB09_04645, gap (PAB09_07365).
(3) 3-Phospho-D-glyceroyl phosphate <=> 3-Phospho-D-glycerate. ATP + 3-Phospho-D-glycerate <=> ADP + 3-Phospho-D-glyceroyl phosphate (R01512, EC 2.7.2.3). Catalysed by phosphoglycerate kinase: PAB09_07360.
(4) 3-Phospho-D-glycerate <=> 2-Phospho-D-glycerate. 2-Phospho-D-glycerate <=> 3-Phospho-D-glycerate (R01518, EC 5.4.2.11). Catalysed by 2,3-bisphosphoglycerate-dependent phosphoglycerate mutase: PAB09_01740.
(5) 2-Phospho-D-glycerate <=> Phosphoenolpyruvate. 2-Phospho-D-glycerate <=> Phosphoenolpyruvate + H2O (R00658, EC 4.2.1.11). Catalysed by enolase 1/2/3: eno (PAB09_04830).
(6) Phosphoenolpyruvate => Pyruvate. ATP + Pyruvate <=> ADP + Phosphoenolpyruvate (R00200, EC 2.7.1.40). Catalysed by pyruvate kinase: pyk (PAB09_08600), PAB09_12300.

[Pentose phosphate pathway, oxidative phase, glucose-6P => ribulose-5P (module M00006, complete in this genome)]
(1) beta-D-Glucose 6-phosphate => D-Glucono-1,5-lactone 6-phosphate. beta-D-Glucose 6-phosphate + NADP+ <=> D-Glucono-1,5-lactone 6-phosphate + NADPH + H+ (R02736, EC 1.1.1.363, 1.1.1.49). Catalysed by glucose-6-phosphate 1-dehydrogenase: zwf (PAB09_07330). Alternatively: beta-D-Glucose 6-phosphate + NAD+ <=> D-Glucono-1,5-lactone 6-phosphate + NADH + H+ (R10907, EC 1.1.1.363). Catalysed by glucose-6-phosphate 1-dehydrogenase: zwf.
(2) D-Glucono-1,5-lactone 6-phosphate => 6-Phospho-D-gluconate. D-Glucono-1,5-lactone 6-phosphate + H2O <=> 6-Phospho-D-gluconate (R02035, EC 3.1.1.31). Catalysed by 6-phosphogluconolactonase: pgl (PAB09_07340).
(3) 6-Phospho-D-gluconate => D-Ribulose 5-phosphate. 6-Phospho-D-gluconate + NADP+ <=> D-Ribulose 5-phosphate + CO2 + NADPH + H+ (R01528, EC 1.1.1.44). Catalysed by 6-phosphogluconate dehydrogenase: gndA (PAB09_06805). Alternatively: 6-Phospho-D-gluconate + NAD+ <=> D-Ribulose 5-phosphate + CO2 + NADH + H+ (R10221, EC 1.1.1.343). Catalysed by 6-phosphogluconate dehydrogenase: gndA.

[Pentose phosphate pathway, non-oxidative phase, fructose-6P => ribose-5P (module M00007, complete in this genome)]
(1) D-Fructose 6-phosphate + D-Glyceraldehyde 3-phosphate <=> D-Erythrose 4-phosphate + D-Xylulose 5-phosphate (R01067, EC 2.2.1.1). Catalysed by transketolase: tkt (PAB09_07320).
(2) D-Erythrose 4-phosphate + D-Fructose 6-phosphate <=> Sedoheptulose 7-phosphate + D-Glyceraldehyde 3-phosphate. Sedoheptulose 7-phosphate + D-Glyceraldehyde 3-phosphate <=> D-Erythrose 4-phosphate + D-Fructose 6-phosphate (R08575, EC 2.2.1.2). Catalysed by transaldolase: tal (PAB09_07325).
(3) Sedoheptulose 7-phosphate + D-Glyceraldehyde 3-phosphate <=> D-Ribose 5-phosphate + D-Xylulose 5-phosphate (R01641, EC 2.2.1.1). Catalysed by transketolase: tkt.
(4) D-Xylulose 5-phosphate <=> D-Ribulose 5-phosphate. D-Ribulose 5-phosphate <=> D-Xylulose 5-phosphate (R01529, EC 5.1.3.1). Catalysed by ribulose-phosphate 3-epimerase: rpe (PAB09_07415).
(5) D-Ribulose 5-phosphate <=> D-Ribose 5-phosphate. D-Ribose 5-phosphate <=> D-Ribulose 5-phosphate (R01056, EC 5.3.1.6). Catalysed by ribose 5-phosphate isomerase B: PAB09_09985.

[Glyoxylate cycle (module M00012, complete in this genome)]
(1) Acetyl-CoA + Oxaloacetate <=> Citrate. Reaction R00351 (PAB09_04215), as in step 1 of module M00009.
(2) Citrate => cis-Aconitate. Reaction R01325 (can), as in step 2 of module M00009.
(3) cis-Aconitate => Isocitrate. Reaction R01900 (can), as in step 2 of module M00009.
(4) Isocitrate => Glyoxylate. Isocitrate <=> Succinate + Glyoxylate (R00479, EC 4.1.3.1). Catalysed by isocitrate/methylisocitrate lyase: aceA (PAB09_04635).
(5) Acetyl-CoA + Glyoxylate <=> (S)-Malate. (S)-Malate + CoA <=> Acetyl-CoA + H2O + Glyoxylate (R00472, EC 2.3.3.9). Catalysed by malate synthase: glcB (PAB09_04630).
(6) (S)-Malate <=> Oxaloacetate. Reaction R00342 (PAB09_09920), as in step 10 of module M00009.

[Glycine cleavage system (module M00621, complete in this genome)]
(1) Glycine + Lipoylprotein <=> [Protein]-S8-aminomethyldihydrolipoyllysine + CO2 (R03425, EC 1.4.4.2). Catalysed by glycine cleavage system P protein (glycine dehydrogenase): gcvP (PAB09_09070).
(2) [Protein]-S8-aminomethyldihydrolipoyllysine + Tetrahydrofolate <=> Dihydrolipoylprotein + 5,10-Methylenetetrahydrofolate + Ammonia (R04125, EC 2.1.2.10). Catalysed by glycine cleavage system T protein (aminomethyltransferase): gcvT (PAB09_09075).
(3) Dihydrolipoylprotein => Lipoylprotein. Dihydrolipoylprotein + NAD+ <=> Lipoylprotein + NADH + H+ (R03815, EC 1.8.1.4). Catalysed by dihydrolipoyl dehydrogenase: lpdA.
(4) From the substrate of step 2: Glycine + Tetrahydrofolate => Ammonia + 5,10-Methylenetetrahydrofolate. Glycine + Tetrahydrofolate + NAD+ <=> 5,10-Methylenetetrahydrofolate + Ammonia + CO2 + NADH + H+ (R01221, EC 1.4.1.27). Catalysed by glycine cleavage system P protein (glycine dehydrogenase): gcvP; dihydrolipoyl dehydrogenase: lpdA; glycine cleavage system T protein (aminomethyltransferase): gcvT; glycine cleavage system H protein: gcvH (PAB09_09080).

[Serine biosynthesis, glycerate-3P => serine (module M00020, complete in this genome)]
(1) 3-Phospho-D-glycerate => 3-Phosphonooxypyruvate. 3-Phospho-D-glycerate + NAD+ <=> 3-Phosphonooxypyruvate + NADH + H+ (R01513, EC 1.1.1.95). Catalysed by D-3-phosphoglycerate dehydrogenase / 2-oxoglutarate reductase: serA (PAB09_06060).
(2) 3-Phosphonooxypyruvate => O-Phospho-L-serine. O-Phospho-L-serine + 2-Oxoglutarate <=> 3-Phosphonooxypyruvate + L-Glutamate (R04173, EC 2.6.1.52). Catalysed by phosphoserine aminotransferase: serC (PAB09_04210).
(3) O-Phospho-L-serine => L-Serine. O-Phospho-L-serine + H2O <=> L-Serine + Orthophosphate (R00582, EC 3.1.3.3). Catalysed by phosphoserine phosphatase: serB (PAB09_10410).

[Propanoyl-CoA metabolism, propanoyl-CoA => succinyl-CoA (module M00741, complete in this genome)]
(1) Propanoyl-CoA => (S)-Methylmalonyl-CoA. ATP + Propanoyl-CoA + HCO3- <=> ADP + Orthophosphate + (S)-Methylmalonyl-CoA (R01859, EC 6.4.1.3). Catalysed by acetyl-CoA/propionyl-CoA/long-chain acyl-CoA carboxylase, biotin carboxylase, biotin carboxyl carrier protein: PAB09_02985; propionyl-CoA/long-chain acyl-CoA carboxylase carboxyl transferase subunit: PAB09_03020, PAB09_03025; acyl-CoA carboxylase epsilon subunit: PAB09_03015.
(2) (S)-Methylmalonyl-CoA => (R)-Methylmalonyl-CoA. (R)-Methylmalonyl-CoA <=> (S)-Methylmalonyl-CoA (R02765, EC 5.1.99.1). Catalysed by methylmalonyl-CoA/ethylmalonyl-CoA epimerase: mce (PAB09_05810).
(3) (R)-Methylmalonyl-CoA <=> Succinyl-CoA (R00833, EC 5.4.99.2). Catalysed by methylmalonyl-CoA mutase: scpA (PAB09_07135), PAB09_07140.

[Cysteine biosynthesis, serine => cysteine (module M00021, complete in this genome)]
(1) L-Serine => O-Acetyl-L-serine. L-Serine + Acetyl-CoA <=> O-Acetyl-L-serine + CoA (R00586, EC 2.3.1.30). Catalysed by serine O-acetyltransferase: cysE (PAB09_10545).
(2) O-Acetyl-L-serine + Hydrogen sulfide => L-Cysteine. O-Acetyl-L-serine + Hydrogen sulfide <=> L-Cysteine + Acetate (R00897, EC 2.5.1.47). Catalysed by cysteine synthase: cysK (PAB09_10540).

[Phosphate acetyltransferase-acetate kinase pathway, acetyl-CoA => acetate (module M00579, complete in this genome)]
(1) Acetyl-CoA <=> Acetyl phosphate. Acetyl-CoA + Orthophosphate <=> CoA + Acetyl phosphate (R00230, EC 2.3.1.8). Catalysed by phosphate acetyltransferase: pta (PAB09_11430).
(2) Acetyl phosphate <=> Acetate. ATP + Acetate <=> ADP + Acetyl phosphate (R00315, EC 2.7.2.1). Catalysed by acetate kinase: PAB09_11425.

[Reductive pentose phosphate cycle (Calvin cycle) (module M00165, partly present)]
(1) CO2 + D-Ribulose 1,5-bisphosphate => 3-Phospho-D-glycerate. Reaction R00024. No gene is listed for this step.
(2) 3-Phospho-D-glycerate <=> 3-Phospho-D-glyceroyl phosphate. Reaction R01512 (PAB09_07360), as in step 3 of module M00002.
(3) 3-Phospho-D-glyceroyl phosphate <=> D-Glyceraldehyde 3-phosphate. Reaction R01061 (PAB09_04645, gap), as in step 2 of module M00002.
(4) D-Glyceraldehyde 3-phosphate <=> Glycerone phosphate. Reaction R01015 (tpiA), as in step 1 of module M00002.
(5) D-Glyceraldehyde 3-phosphate + Glycerone phosphate <=> D-Fructose 1,6-bisphosphate. D-Fructose 1,6-bisphosphate <=> Glycerone phosphate + D-Glyceraldehyde 3-phosphate (R01068, EC 4.1.2.13). Catalysed by fructose-bisphosphate aldolase, class II: fbaA (PAB09_11650).
(6) D-Fructose 1,6-bisphosphate => D-Fructose 6-phosphate. D-Fructose 1,6-bisphosphate + H2O <=> D-Fructose 6-phosphate + Orthophosphate (R00762, EC 3.1.3.11). Catalysed by fructose-1,6-bisphosphatase II: glpX (PAB09_04990).
(7) D-Fructose 6-phosphate + D-Glyceraldehyde 3-phosphate <=> D-Erythrose 4-phosphate + D-Xylulose 5-phosphate. Reaction R01067 (tkt), as in step 1 of module M00007.
(8) D-Erythrose 4-phosphate + Glycerone phosphate => Sedoheptulose 1,7-bisphosphate. Sedoheptulose 1,7-bisphosphate <=> Glycerone phosphate + D-Erythrose 4-phosphate (R01829, EC 4.1.2.13). Catalysed by fructose-bisphosphate aldolase, class II: fbaA.
(9) From the product of step 7: D-Erythrose 4-phosphate + D-Fructose 6-phosphate <=> Sedoheptulose 7-phosphate + D-Glyceraldehyde 3-phosphate. Reaction R08575 (tal), as in step 2 of module M00007.
(10) From the product of step 8: Sedoheptulose 1,7-bisphosphate => Sedoheptulose 7-phosphate. Reaction R01845. No gene is listed for this step.
(11) Sedoheptulose 7-phosphate + D-Glyceraldehyde 3-phosphate <=> D-Ribose 5-phosphate + D-Xylulose 5-phosphate. Reaction R01641 (tkt), as in step 3 of module M00007.
(12) D-Ribose 5-phosphate <=> D-Ribulose 5-phosphate. Reaction R01056 (PAB09_09985), as in step 5 of module M00007.
(13) From the product of step 11: D-Xylulose 5-phosphate <=> D-Ribulose 5-phosphate. Reaction R01529 (rpe), as in step 4 of module M00007.
(14) D-Ribulose 5-phosphate => D-Ribulose 1,5-bisphosphate. Reaction R01523. No gene is listed for this step.

[Glycolysis (Embden-Meyerhof pathway), glucose => pyruvate (module M00001, partly present)]
(1) alpha-D-Glucose => alpha-D-Glucose 6-phosphate. ATP + alpha-D-Glucose <=> ADP + alpha-D-Glucose 6-phosphate (R01786, EC 2.7.1.2). Catalysed by glucokinase: PAB09_03295, PAB09_08970. Alternatively: Polyphosphate + alpha-D-Glucose <=> Polyphosphate + alpha-D-Glucose 6-phosphate (R02189, EC 2.7.1.63). Catalysed by polyphosphate glucokinase: PAB09_07880.
(2) alpha-D-Glucose 6-phosphate <=> D-Fructose 6-phosphate. Reaction R13199. No gene is listed for this step.
(3) D-Fructose 6-phosphate => D-Fructose 1,6-bisphosphate. ATP + D-Fructose 6-phosphate <=> ADP + D-Fructose 1,6-bisphosphate (R00756, EC 2.7.1.11). Catalysed by ATP-dependent phosphofructokinase / diphosphate-dependent phosphofructokinase: PAB09_05950.
(4) D-Fructose 1,6-bisphosphate <=> Glycerone phosphate + D-Glyceraldehyde 3-phosphate. Reaction R01068 (fbaA), as in step 5 of module M00165.
(5) Glycerone phosphate <=> D-Glyceraldehyde 3-phosphate. Reaction R01015 (tpiA), as in step 1 of module M00002.
(6) D-Glyceraldehyde 3-phosphate <=> 3-Phospho-D-glyceroyl phosphate. Reaction R01061 (PAB09_04645, gap), as in step 2 of module M00002.
(7) 3-Phospho-D-glyceroyl phosphate <=> 3-Phospho-D-glycerate. Reaction R01512 (PAB09_07360), as in step 3 of module M00002.
(8) 3-Phospho-D-glycerate <=> 2-Phospho-D-glycerate. Reaction R01518 (PAB09_01740), as in step 4 of module M00002.
(9) 2-Phospho-D-glycerate <=> Phosphoenolpyruvate. Reaction R00658 (eno), as in step 5 of module M00002.
(10) Phosphoenolpyruvate => Pyruvate. Reaction R00200 (pyk, PAB09_12300), as in step 6 of module M00002.

[Further reactions]
- Acetyl-CoA => Malonyl-CoA. ATP + Acetyl-CoA + HCO3- <=> ADP + Orthophosphate + Malonyl-CoA (R00742, EC 6.4.1.2). Catalysed by acetyl-CoA/propionyl-CoA/long-chain acyl-CoA carboxylase, biotin carboxylase, biotin carboxyl carrier protein: PAB09_02985.
- (S)-3-Hydroxybutanoyl-CoA <=> Acetoacetyl-CoA. (S)-3-Hydroxybutanoyl-CoA + NAD+ <=> Acetoacetyl-CoA + NADH + H+ (R01975, EC 1.1.1.35). Catalysed by 3-hydroxyacyl-CoA dehydrogenase: PAB09_00960, PAB09_07240.
- Acetoacetyl-CoA <=> Acetyl-CoA. 2 Acetyl-CoA <=> CoA + Acetoacetyl-CoA (R00238, EC 2.3.1.9). Catalysed by acetyl-CoA C-acetyltransferase: PAB09_00955, PAB09_03855, PAB09_04660, PAB09_07250.
- Phosphoenolpyruvate => Oxaloacetate. Orthophosphate + Oxaloacetate <=> H2O + Phosphoenolpyruvate + CO2 (R00345, EC 4.1.1.31). Catalysed by phosphoenolpyruvate carboxylase: ppc (PAB09_03950), ppc (PAB09_07350).
- (2S)-Ethylmalonyl-CoA <=> (2R)-Ethylmalonyl-CoA (R09979, EC 5.1.99.1). Catalysed by methylmalonyl-CoA/ethylmalonyl-CoA epimerase: mce.
- Pyruvate => Oxaloacetate. ATP + Pyruvate + HCO3- <=> ADP + Orthophosphate + Oxaloacetate (R00344, EC 6.4.1.1). Catalysed by pyruvate carboxylase: PAB09_02980.
- Hydrogen peroxide => Oxygen. 2 Hydrogen peroxide <=> Oxygen + 2 H2O (R00009, EC 1.11.1.6). Catalysed by catalase: PAB09_12305.
- Glycine => L-Serine. 5,10-Methylenetetrahydrofolate + Glycine + H2O <=> Tetrahydrofolate + L-Serine (R00945, EC 2.1.2.1). Catalysed by glycine hydroxymethyltransferase: PAB09_04915.
- (S)-Malate <=> Pyruvate. (S)-Malate + NAD+ <=> Pyruvate + CO2 + NADH + H+ (R00214, EC 1.1.1.38). Catalysed by malate dehydrogenase (oxaloacetate-decarboxylating): PAB09_11875.
- Acetate => Acetyl-CoA. ATP + Acetate + CoA <=> AMP + Diphosphate + Acetyl-CoA (R00235, EC 6.2.1.1). Catalysed by acetyl-CoA synthetase: PAB09_04705.
- Formate + Tetrahydrofolate => 10-Formyltetrahydrofolate. Tetrahydrofolate + Formate + ATP <=> ADP + Orthophosphate + 10-Formyltetrahydrofolate (R00943, EC 6.3.4.3). Catalysed by formate--tetrahydrofolate ligase: PAB09_07015.
- 10-Formyltetrahydrofolate => 5,10-Methenyltetrahydrofolate. 5,10-Methenyltetrahydrofolate + H2O <=> 10-Formyltetrahydrofolate + H+ (R01655, EC 3.5.4.9). Catalysed by methylenetetrahydrofolate dehydrogenase (NADP+) / methenyltetrahydrofolate cyclohydrolase: PAB09_02870.
- 5,10-Methenyltetrahydrofolate => 5,10-Methylenetetrahydrofolate. 5,10-Methylenetetrahydrofolate + NADP+ <=> 5,10-Methenyltetrahydrofolate + NADPH (R01220, EC 1.5.1.5). Catalysed by methylenetetrahydrofolate dehydrogenase (NADP+) / methenyltetrahydrofolate cyclohydrolase: PAB09_02870.
- 5,10-Methylenetetrahydrofolate => 5-Methyltetrahydrofolate. 5-Methyltetrahydrofolate + NAD+ <=> 5,10-Methylenetetrahydrofolate + NADH + H+ (R07168, EC 1.5.1.54). Catalysed by methylenetetrahydrofolate reductase (NADH): metF (PAB09_08920).
- Propanoyl-CoA => Propenoyl-CoA. Propanoyl-CoA + Oxygen <=> Propenoyl-CoA + Hydrogen peroxide (R12356, EC 1.3.3.6). Catalysed by acyl-CoA oxidase: PAB09_03850.
- 3-Oxopropanoate => Acetyl-CoA. 3-Oxopropanoate + CoA + NAD+ <=> Acetyl-CoA + CO2 + NADH + H+ (R00705, EC 1.2.1.18, 1.2.1.27). Catalysed by malonate-semialdehyde dehydrogenase (acetylating) / methylmalonate-semialdehyde dehydrogenase: PAB09_00440.
- 3-Oxopropanoate => Acetyl-CoA. 3-Oxopropanoate + CoA + NADP+ <=> Acetyl-CoA + CO2 + NADPH + H+ (R00706, EC 1.2.1.18). Catalysed by malonate-semialdehyde dehydrogenase (acetylating) / methylmalonate-semialdehyde dehydrogenase: PAB09_00440.
- D-Ribose 5-phosphate <=> 5-Phospho-alpha-D-ribose 1-diphosphate. ATP + D-Ribose 5-phosphate <=> AMP + 5-Phospho-alpha-D-ribose 1-diphosphate (R01049, EC 2.7.6.1). Catalysed by ribose-phosphate pyrophosphokinase: PAB09_04790.
- (Z)-But-2-ene-1,2,3-tricarboxylate <=> (2S,3R)-3-Hydroxybutane-1,2,3-tricarboxylate. (2S,3R)-3-Hydroxybutane-1,2,3-tricarboxylate <=> (Z)-But-2-ene-1,2,3-tricarboxylate + H2O (R04425, EC 4.2.1.99). Catalysed by aconitate hydratase A / 2-methylisocitrate dehydratase: can.
- Pyruvate => Acetyl-CoA. Pyruvate + CoA + NAD+ <=> Acetyl-CoA + CO2 + NADH + H+ (R00209, EC 1.2.1.104). Catalysed by pyruvate dehydrogenase E1 component: aceE (PAB09_09385); dihydrolipoyl dehydrogenase: lpdA; pyruvate dehydrogenase E2 component (dihydrolipoyllysine-residue acetyltransferase): sucB (PAB09_09065).
- Butanoyl-CoA => Crotonoyl-CoA. Butanoyl-CoA + FAD <=> FADH2 + Crotonoyl-CoA (R01175, EC 1.3.3.6). Catalysed by acyl-CoA oxidase: PAB09_03850.
- (S)-3-Hydroxybutanoyl-CoA <=> Acetoacetyl-CoA. (S)-3-Hydroxybutanoyl-CoA + NADP+ <=> Acetoacetyl-CoA + NADPH + H+ (R01976, EC 1.1.1.157). Catalysed by 3-hydroxybutyryl-CoA dehydrogenase: PAB09_06425.
- 2-Oxoglutarate => Succinyl-CoA. 2-Oxoglutarate + CoA + NAD+ <=> Succinyl-CoA + CO2 + NADH + H+ (R08549, EC 1.2.1.105). Catalysed by dihydrolipoyl dehydrogenase: lpdA; multifunctional 2-oxoglutarate metabolism enzyme: PAB09_05395.
- L-Serine => Ammonia + Pyruvate. L-Serine <=> Pyruvate + Ammonia (R00220, EC 4.3.1.17, 4.3.1.19). Catalysed by L-serine dehydratase: PAB09_07605; threonine dehydratase: ilvA (PAB09_08730).

[Modules complete in this genome]
- Serine biosynthesis, glycerate-3P => serine (M00020)
- Cysteine biosynthesis, serine => cysteine (M00021)
- Citrate cycle, first carbon oxidation, oxaloacetate => 2-oxoglutarate (M00010)
- Citrate cycle, second carbon oxidation, 2-oxoglutarate => oxaloacetate (M00011)
- Glyoxylate cycle (M00012)
- Glycolysis, core module involving three-carbon compounds (M00002)
- PRPP biosynthesis, ribose-5P => PRPP (M00005)
- Pentose phosphate pathway, oxidative phase, glucose-6P => ribulose-5P (M00006)
- Pentose phosphate pathway, non-oxidative phase, fructose-6P => ribose-5P (M00007)
- Citrate cycle (TCA cycle, Krebs cycle) (M00009)
- Propanoyl-CoA metabolism, propanoyl-CoA => succinyl-CoA (M00741)
- Glycine cleavage system (M00621)
- Phosphate acetyltransferase-acetate kinase pathway, acetyl-CoA => acetate (M00579)
- CAM (Crassulacean acid metabolism), dark (M00168)
- Pyruvate oxidation, pyruvate => acetyl-CoA (M00307)
